Bifidobacterium longum infantis ATCC 15697 (SysBioengLab/iLR578): Pentose and glucuronate interconversions
Organism: Bifidobacterium longum subsp. infantis
7 reactions and 4 genes.

1. glucuronate isomerase (D-glucuronate), EC 5.3.1.12
   D-glucuronate ⇌ D-Fructuronate  (cytoplasm)
   Genes: Blon_0669

2. Mannonate oxidoreductase, EC 1.1.1.57
   D-Mannonate + Nicotinamide adenine dinucleotide ⇌ D-Fructuronate + proton + Nicotinamide adenine dinucleotide - reduced  (cytoplasm)
   Genes: Blon_0668

3. glucuronate isomerase (D-galacturonate), EC 5.3.1.12
   D-Galacturonate ⇌ D-Tagaturonate  (cytoplasm)
   Genes: Blon_0669

4. D-mannonate hydrolyase, EC 4.2.1.8
   D-Mannonate → 2-Dehydro-3-deoxy-D-gluconate + Water  (cytoplasm)

5. 2-dehydro-3-deoxygluconokinase, EC 2.7.1.178, 2.7.1.45
   2-Dehydro-3-deoxy-D-gluconate + ATP → 2-Dehydro-3-deoxy-D-gluconate 6-phosphate + ADP + proton  (cytoplasm)

6. L-ribulose-5-phosphate 3-epimerase
   L-Ribulose 5-phosphate ⇌ L-Xylulose 5-phosphate  (cytoplasm)
   Genes: Blon_1368

7. UDPglucoseNAD+ oxidoreductase, EC 1.1.1.22
   Water + 2 Nicotinamide adenine dinucleotide + UDPglucose ⇌ 3 proton + 2 Nicotinamide adenine dinucleotide - reduced + UDP-D-glucuronate  (cytoplasm)
   Genes: Blon_2389

Genes: Blon_0669, Blon_0668, Blon_1368, Blon_2389